Reactions with no subsystem in Saccharomyces cerevisiae S288C (part 9 of 16)
Subsystem of Model Exported from COBRA Toolbox (BrunoAGSa/Optimisation-of-curcumin-production-using-an-engineered-Saccharomyces-cerevisiae-model), a genome-scale metabolic model of Saccharomyces cerevisiae S288C. It holds 3335 reactions and 917 genes.

reaction | equation | compartment | EC | gene rule | PMID
phosphatidyl-N-methylethanolamine methyltransferase (1-18:1, 2-18:1), ER membrane | S-adenosyl-L-methionine + phosphatidyl-N-methylethanolamine (1-18:1, 2-18:1) => H+ + S-adenosyl-L-homocysteine + phosphatidyl-N,N-dimethylethanolamine (1-18:1, 2-18:1) | cytoplasm | - | OPI3 | -
phosphatidyl-N,N-dimethylethanolamine methyltransferase (1-18:1, 2-18:1), ER membrane | S-adenosyl-L-methionine + phosphatidyl-N,N-dimethylethanolamine (1-18:1, 2-18:1) => H+ + S-adenosyl-L-homocysteine + phosphatidylcholine (1-18:1, 2-18:1) | cytoplasm | - | OPI3 | -
PC phospholipase B (1-18:1, 2-18:1), ER membrane | H2O + phosphatidylcholine (1-18:1, 2-18:1) => H+ + oleate + 1-acylglycerophosphocholine (18:1) | cytoplasm | - | NTE1 | -
isa phosphatidylcholine for PC (1-18:1, 2-18:1) | phosphatidylcholine (1-18:1, 2-18:1) => 0.733333 phosphatidylcholine | cytoplasm | - | - | -
phosphatidylcholine (1-18:1, 2-18:1) transport, ER membrane-lipid particle | phosphatidylcholine (1-18:1, 2-18:1) (s_3214) <=> phosphatidylcholine (1-18:1, 2-18:1) (s_3704) | cytoplasm | - | - | -
PC phospholipase A2 (1-18:1, 2-18:1), lipid particle | H2O + phosphatidylcholine (1-18:1, 2-18:1) => H+ + oleate + 1-acylglycerophosphocholine (18:1) | cytoplasm | - | TGL4 | -
phosphatidylcholine (1-18:1, 2-18:1) transport, ER membrane-cell envelope | phosphatidylcholine (1-18:1, 2-18:1) (s_3214) <=> phosphatidylcholine (1-18:1, 2-18:1) (s_3462) | cytoplasm | - | - | -
PC phospholipase B (1-18:1, 2-18:1), cell envelope | H2O + phosphatidylcholine (1-18:1, 2-18:1) => H+ + 1-acylglycerophosphocholine (18:1) + oleate | cytoplasm | - | PLB1 | -
PC phospholipase D (1-18:1, 2-18:1), cell envelope | H2O + phosphatidylcholine (1-18:1, 2-18:1) => choline + H+ + phosphatidate (1-18:1, 2-18:1) | cytoplasm | - | SPO14 | -
phosphatidate (1-18:1, 2-18:1) transport, cell envelope-ER membrane | phosphatidate (1-18:1, 2-18:1) (s_3534) <=> phosphatidate (1-18:1, 2-18:1) (s_2961) | cytoplasm | - | - | -
CDP-diacylglycerol synthase (1-18:1, 2-18:1), ER membrane | H+ + phosphatidate (1-18:1, 2-18:1) + CTP <=> diphosphate + CDP-diacylglycerol (1-18:1, 2-18:1) | cytoplasm | - | CDS1 | -
PS synthase (1-18:1, 2-18:1), ER membrane | CDP-diacylglycerol (1-18:1, 2-18:1) + L-serine => H+ + CMP + phosphatidyl-L-serine (1-18:1, 2-18:1) | cytoplasm | - | CHO1 | -
isa phosphatidyl-L-serine for PS (1-18:1, 2-18:1) | phosphatidyl-L-serine (1-18:1, 2-18:1) => 0.724138 phosphatidyl-L-serine | cytoplasm | - | - | -
phosphatidyl-L-serine (1-18:1, 2-18:1) transport, ER membrane-mitochondrial membrane | phosphatidyl-L-serine (1-18:1, 2-18:1) (s_3116) <=> phosphatidyl-L-serine (1-18:1, 2-18:1) (s_3143) | cytoplasm | - | - | -
PS decarboxylase (1-18:1, 2-18:1), mitochondrial membrane | H+ + phosphatidyl-L-serine (1-18:1, 2-18:1) => CO2 + phosphatidylethanolamine (1-18:1, 2-18:1) | cytoplasm | - | PSD1 | -
phosphatidylethanolamine (1-18:1, 2-18:1) transport, mitochondrial membrane-ER membrane | phosphatidylethanolamine (1-18:1, 2-18:1) (s_3144) <=> phosphatidylethanolamine (1-18:1, 2-18:1) (s_3197) | cytoplasm | - | - | -
isa phosphatidylethanolamine for PE (1-18:1, 2-18:1) | phosphatidylethanolamine (1-18:1, 2-18:1) => 0.719298 phosphatidylethanolamine | cytoplasm | - | - | -
phosphatidylethanolamine (1-18:1, 2-18:1) transport, vacuolar membrane-ER membrane | phosphatidylethanolamine (1-18:1, 2-18:1) (s_3180) <=> phosphatidylethanolamine (1-18:1, 2-18:1) (s_3197) | cytoplasm | - | - | -
phosphatidylethanolamine (1-18:1, 2-18:1) transport, ER membrane-cell envelope | phosphatidylethanolamine (1-18:1, 2-18:1) (s_3197) <=> phosphatidylethanolamine (1-18:1, 2-18:1) (s_3476) | cytoplasm | - | - | -
PE phospholipase B (1-18:1, 2-18:1), cell envelope | H2O + phosphatidylethanolamine (1-18:1, 2-18:1) => H+ + oleate + 1-acylglycerophosphoethanolamine (18:1) | cytoplasm | - | PLB2 or PLB1 | -
phosphatidyl-L-serine (1-18:1, 2-18:1) transport, ER membrane-Golgi membrane | phosphatidyl-L-serine (1-18:1, 2-18:1) <=> phosphatidyl-L-serine (1-18:1, 2-18:1) [Golgi membrane] | cytoplasm | - | - | -
phosphatidyl-L-serine (1-18:1, 2-18:1) transport, ER membrane-vacuolar membrane | phosphatidyl-L-serine (1-18:1, 2-18:1) (s_3116) <=> phosphatidyl-L-serine (1-18:1, 2-18:1) (s_3179) | cytoplasm | - | - | -
PS decarboxylase (1-18:1, 2-18:1), vacuolar membrane | H+ + phosphatidyl-L-serine (1-18:1, 2-18:1) => CO2 + phosphatidylethanolamine (1-18:1, 2-18:1) | cytoplasm | - | PSD2 | -
phosphatidyl-L-serine (1-18:1, 2-18:1) transport, ER membrane-cell envelope | phosphatidyl-L-serine (1-18:1, 2-18:1) (s_3116) <=> phosphatidyl-L-serine (1-18:1, 2-18:1) (s_3489) | cytoplasm | - | - | -
PS phospholipase B (1-18:1, 2-18:1), cell envelope | H2O + phosphatidyl-L-serine (1-18:1, 2-18:1) => H+ + oleate + 1-acylglycerophosphoserine (18:1) | cytoplasm | - | PLB2 or PLB3 | -
LPS phospholipase B (18:1), cell envelope | H2O + 1-acylglycerophosphoserine (18:1) => H+ + oleate + sn-glycero-3-phosphoserine | cytoplasm | - | PLB2 or PLB3 | -
PI synthase (1-18:1, 2-18:1), ER membrane | CDP-diacylglycerol (1-18:1, 2-18:1) + myo-inositol => H+ + CMP + 1-phosphatidyl-1D-myo-inositol (1-18:1, 2-18:1) | cytoplasm | - | PIS1 | -
1-phosphatidyl-1D-myo-inositol (1-18:1, 2-18:1) transport, cytoplasm-ER membrane | 1-phosphatidyl-1D-myo-inositol (1-18:1, 2-18:1) (s_3559) <=> 1-phosphatidyl-1D-myo-inositol (1-18:1, 2-18:1) (s_3125) | cytoplasm | - | - | -
1-phosphatidyl-1D-myo-inositol (1-18:1, 2-18:1) transport, ER membrane-Golgi membrane | 1-phosphatidyl-1D-myo-inositol (1-18:1, 2-18:1) <=> 1-phosphatidyl-1D-myo-inositol (1-18:1, 2-18:1) [Golgi membrane] | cytoplasm | - | - | -
phosphatidylinositol 4-kinase (1-18:1, 2-18:1), Golgi membrane | ATP [Golgi membrane] + 1-phosphatidyl-1D-myo-inositol (1-18:1, 2-18:1) [Golgi membrane] => H+ [Golgi membrane] + ADP [Golgi membrane] + 1-phosphatidyl-1D-myo-inositol 4-phosphate (1-18:1, 2-18:1) [Golgi membrane] | cytoplasm | - | FRQ1 and PIK1 | -
H+ transport, cytoplasm-Golgi membrane | H+ <=> H+ [Golgi membrane] | cytoplasm | - | - | -
PI 4-P phosphatase (1-18:1, 2-18:1), Golgi membrane | H2O [Golgi membrane] + 1-phosphatidyl-1D-myo-inositol 4-phosphate (1-18:1, 2-18:1) [Golgi membrane] => phosphate [Golgi membrane] + 1-phosphatidyl-1D-myo-inositol (1-18:1, 2-18:1) [Golgi membrane] | cytoplasm | - | SAC1 | -
inositolphosphotransferase (PI (1-18:1, 2-18:1) MIPC-A (C24)) | mannosylinositol phosphorylceramide A (C24) [Golgi] + 1-phosphatidyl-1D-myo-inositol (1-18:1, 2-18:1) [Golgi membrane] => inositol phosphomannosylinositol phosphoceramide A (C24) [Golgi] + diglyceride (1-18:1, 2-18:1) [Golgi membrane] | cytoplasm | - | IPT1 | -
isa M(IP)2C | inositol phosphomannosylinositol phosphoceramide A (C24) [Golgi] => 0.967742 inositol phosphomannosylinositol phosphoceramide [Golgi] | cytoplasm | - | - | -
isa complex sphingolipid | inositol phosphomannosylinositol phosphoceramide [Golgi] => complex sphingolipid [Golgi] | cytoplasm | - | - | -
complex sphingolipid transport | complex sphingolipid [Golgi] <=> complex sphingolipid | cytoplasm | - | - | -
M(IP)2C transport | inositol phosphomannosylinositol phosphoceramide A (C24) [Golgi] <=> inositol phosphomannosylinositol phosphoceramide A (C24) | cytoplasm | - | - | -
IPS phospholipase C | H2O + inositol phosphomannosylinositol phosphoceramide A (C24) => ceramide-1 (C24) + mannose-(1D-myo-inositol 1-phosphate)2 | cytoplasm | - | ISC1 | -
ceramide-1 hydroxylase (24C) | ceramide-1 (C24) + H+ + NADPH + oxygen => ceramide-2 (C24) + H2O + NADP(+) | cytoplasm | - | SUR2 | -
ceramide-3 synthase (24C) | ceramide-2 (C24) + H+ + NADPH + oxygen => ceramide-3 (C24) + H2O + NADP(+) | cytoplasm | - | SCS7 | -
ceramide-4 synthase (24C) | ceramide-3 (C24) + H+ + NADPH + oxygen => ceramide-4 (C24) + H2O + NADP(+) | cytoplasm | - | SCS7 | -
ceramide transport | ceramide-4 (C24) [Golgi] <=> ceramide-4 (C24) | cytoplasm | - | - | -
ceramide-3 (Phytosphingosine:n-C24:0OH) transport | ceramide-3 (C24) <=> ceramide-3 (C24) [Golgi] | cytoplasm | - | - | -
IPC synthase (PI (1-16:0, 2-16:1) ceramide-3 (C24)) | ceramide-3 (C24) [Golgi] + 1-phosphatidyl-1D-myo-inositol (1-16:0, 2-16:1) [Golgi membrane] => inositol-P-ceramide C (C24) [Golgi] + diglyceride (1-16:0, 2-16:1) [Golgi membrane] | cytoplasm | - | KEI1 and AUR1 | -
MIPC synthase | GDP-alpha-D-mannose [Golgi] + inositol-P-ceramide C (C24) [Golgi] => GDP [Golgi] + mannosylinositol phosphorylceramide C (C24) [Golgi] | cytoplasm | - | (CSG2 and CSH1) or (CSG2 and SUR1) | -
inositolphosphotransferase (PI (1-16:0, 2-16:1) MIPC-C (C24)) | mannosylinositol phosphorylceramide C (C24) [Golgi] + 1-phosphatidyl-1D-myo-inositol (1-16:0, 2-16:1) [Golgi membrane] => inositol phosphomannosylinositol phosphoceramide C (C24) [Golgi] + diglyceride (1-16:0, 2-16:1) [Golgi membrane] | cytoplasm | - | IPT1 | -
isa M(IP)2C | inositol phosphomannosylinositol phosphoceramide C (C24) [Golgi] => 0.967742 inositol phosphomannosylinositol phosphoceramide [Golgi] | cytoplasm | - | - | -
M(IP)2C transport | inositol phosphomannosylinositol phosphoceramide C (C24) [Golgi] <=> inositol phosphomannosylinositol phosphoceramide C (C24) | cytoplasm | - | - | -
IPS phospholipase C | H2O + inositol phosphomannosylinositol phosphoceramide C (C24) => ceramide-3 (C24) + mannose-(1D-myo-inositol 1-phosphate)2 | cytoplasm | - | ISC1 | -
isa M(IP)2C | inositol phosphomannosylinositol phosphoceramide C (C24) => 0.967742 inositol phosphomannosylinositol phosphoceramide | cytoplasm | - | - | -
diglyceride (1-16:0, 2-16:1) transport, ER membrane-Golgi membrane | diglyceride (1-16:0, 2-16:1) <=> diglyceride (1-16:0, 2-16:1) [Golgi membrane] | cytoplasm | - | - | -
inositolphosphotransferase (PI (1-16:1, 2-16:1) MIPC-C (C24)) | mannosylinositol phosphorylceramide C (C24) [Golgi] + 1-phosphatidyl-1D-myo-inositol (1-16:1, 2-16:1) [Golgi membrane] => inositol phosphomannosylinositol phosphoceramide C (C24) [Golgi] + diglyceride (1-16:1, 2-16:1) [Golgi membrane] | cytoplasm | - | IPT1 | -
diglyceride (1-16:1, 2-16:1) transport, ER membrane-Golgi membrane | diglyceride (1-16:1, 2-16:1) <=> diglyceride (1-16:1, 2-16:1) [Golgi membrane] | cytoplasm | - | - | -
inositolphosphotransferase (PI (1-18:0, 2-16:1) MIPC-C (C24)) | mannosylinositol phosphorylceramide C (C24) [Golgi] + 1-phosphatidyl-1D-myo-inositol (1-18:0, 2-16:1) [Golgi membrane] => inositol phosphomannosylinositol phosphoceramide C (C24) [Golgi] + diglyceride (1-18:0, 2-16:1) [Golgi membrane] | cytoplasm | - | IPT1 | -
inositolphosphotransferase (PI (1-18:1, 2-16:1) MIPC-C (C24)) | mannosylinositol phosphorylceramide C (C24) [Golgi] + 1-phosphatidyl-1D-myo-inositol (1-18:1, 2-16:1) [Golgi membrane] => inositol phosphomannosylinositol phosphoceramide C (C24) [Golgi] + diglyceride (1-18:1, 2-16:1) [Golgi membrane] | cytoplasm | - | IPT1 | -
inositolphosphotransferase (PI (1-16:0, 2-18:1) MIPC-C (C24)) | mannosylinositol phosphorylceramide C (C24) [Golgi] + 1-phosphatidyl-1D-myo-inositol (1-16:0, 2-18:1) [Golgi membrane] => inositol phosphomannosylinositol phosphoceramide C (C24) [Golgi] + diglyceride (1-16:0, 2-18:1) [Golgi membrane] | cytoplasm | - | IPT1 | -
diglyceride (1-16:0, 2-18:1) transport, ER membrane-Golgi membrane | diglyceride (1-16:0, 2-18:1) <=> diglyceride (1-16:0, 2-18:1) [Golgi membrane] | cytoplasm | - | - | -
inositolphosphotransferase (PI (1-16:1, 2-18:1) MIPC-C (C24)) | mannosylinositol phosphorylceramide C (C24) [Golgi] + 1-phosphatidyl-1D-myo-inositol (1-16:1, 2-18:1) [Golgi membrane] => inositol phosphomannosylinositol phosphoceramide C (C24) [Golgi] + diglyceride (1-16:1, 2-18:1) [Golgi membrane] | cytoplasm | - | IPT1 | -
diglyceride (1-16:1, 2-18:1) transport, ER membrane-Golgi membrane | diglyceride (1-16:1, 2-18:1) <=> diglyceride (1-16:1, 2-18:1) [Golgi membrane] | cytoplasm | - | - | -
inositolphosphotransferase (PI (1-18:0, 2-18:1) MIPC-C (C24)) | mannosylinositol phosphorylceramide C (C24) [Golgi] + 1-phosphatidyl-1D-myo-inositol (1-18:0, 2-18:1) [Golgi membrane] => inositol phosphomannosylinositol phosphoceramide C (C24) [Golgi] + diglyceride (1-18:0, 2-18:1) [Golgi membrane] | cytoplasm | - | IPT1 | -
diglyceride (1-18:0, 2-18:1) transport, ER membrane-Golgi membrane | diglyceride (1-18:0, 2-18:1) <=> diglyceride (1-18:0, 2-18:1) [Golgi membrane] | cytoplasm | - | - | -
inositolphosphotransferase (PI (1-18:1, 2-18:1) MIPC-C (C24)) | mannosylinositol phosphorylceramide C (C24) [Golgi] + 1-phosphatidyl-1D-myo-inositol (1-18:1, 2-18:1) [Golgi membrane] => inositol phosphomannosylinositol phosphoceramide C (C24) [Golgi] + diglyceride (1-18:1, 2-18:1) [Golgi membrane] | cytoplasm | - | IPT1 | -
diglyceride (1-18:1, 2-18:1) transport, ER membrane-Golgi membrane | diglyceride (1-18:1, 2-18:1) <=> diglyceride (1-18:1, 2-18:1) [Golgi membrane] | cytoplasm | - | - | -
isa MIPC | mannosylinositol phosphorylceramide C (C24) [Golgi] => 0.964286 mannosylinositol phosphorylceramide [Golgi] | cytoplasm | - | - | -
isa complex sphingolipid | mannosylinositol phosphorylceramide [Golgi] => 0.903226 complex sphingolipid [Golgi] | cytoplasm | - | - | -
MIPC transport | mannosylinositol phosphorylceramide C (C24) [Golgi] <=> mannosylinositol phosphorylceramide C (C24) | cytoplasm | - | - | -
IPS phospholipase C | H2O + mannosylinositol phosphorylceramide C (C24) => ceramide-3 (C24) + mannose-1D-myo-inositol 1-phosphate | cytoplasm | - | ISC1 | -
isa MIPC | mannosylinositol phosphorylceramide C (C24) => 0.964286 mannosylinositol phosphorylceramide | cytoplasm | - | - | -
isa IPC | inositol-P-ceramide C (C24) [Golgi] => 0.96 inositol-P-ceramide [Golgi] | cytoplasm | - | - | -
isa complex sphingolipid | inositol-P-ceramide [Golgi] => 0.806452 complex sphingolipid [Golgi] | cytoplasm | - | - | -
IPC transport | inositol-P-ceramide C (C24) [Golgi] <=> inositol-P-ceramide C (C24) | cytoplasm | - | - | -
IPS phospholipase C | H2O + inositol-P-ceramide C (C24) => 1D-myo-inositol 1-phosphate + ceramide-3 (C24) | cytoplasm | - | ISC1 | -
1D-myo-inositol 1-phosphate transport | 1D-myo-inositol 1-phosphate (s_0127) <=> 1D-myo-inositol 1-phosphate (s_0126) | cytoplasm | - | - | -
myo-inositol 1-phosphatase | 1D-myo-inositol 1-phosphate + H2O => myo-inositol + phosphate | cytoplasm | - | INM2 or INM1 | -
myo-inositol transport, cytoplasm-ER membrane | myo-inositol (s_1153) <=> myo-inositol (s_3117) | cytoplasm | - | - | -
PI synthase (1-16:0, 2-16:1), ER membrane | CDP-diacylglycerol (1-16:0, 2-16:1) + myo-inositol => H+ + CMP + 1-phosphatidyl-1D-myo-inositol (1-16:0, 2-16:1) | cytoplasm | - | PIS1 | -
1-phosphatidyl-1D-myo-inositol (1-16:0, 2-16:1) transport, cytoplasm-ER membrane | 1-phosphatidyl-1D-myo-inositol (1-16:0, 2-16:1) (s_3545) <=> 1-phosphatidyl-1D-myo-inositol (1-16:0, 2-16:1) (s_3118) | cytoplasm | - | - | -
1-phosphatidyl-1D-myo-inositol (1-16:0, 2-16:1) transport, ER membrane-Golgi membrane | 1-phosphatidyl-1D-myo-inositol (1-16:0, 2-16:1) <=> 1-phosphatidyl-1D-myo-inositol (1-16:0, 2-16:1) [Golgi membrane] | cytoplasm | - | - | -
phosphatidylinositol 4-kinase (1-16:0, 2-16:1), Golgi membrane | 1-phosphatidyl-1D-myo-inositol (1-16:0, 2-16:1) [Golgi membrane] + ATP [Golgi membrane] => H+ [Golgi membrane] + ADP [Golgi membrane] + 1-phosphatidyl-1D-myo-inositol 4-phosphate (1-16:0, 2-16:1) [Golgi membrane] | cytoplasm | - | FRQ1 and PIK1 | -
PI 4-P phosphatase (1-16:0, 2-16:1), Golgi membrane | H2O [Golgi membrane] + 1-phosphatidyl-1D-myo-inositol 4-phosphate (1-16:0, 2-16:1) [Golgi membrane] => phosphate [Golgi membrane] + 1-phosphatidyl-1D-myo-inositol (1-16:0, 2-16:1) [Golgi membrane] | cytoplasm | - | SAC1 | -
inositolphosphotransferase (PI (1-16:0, 2-16:1) MIPC-A (C24)) | mannosylinositol phosphorylceramide A (C24) [Golgi] + 1-phosphatidyl-1D-myo-inositol (1-16:0, 2-16:1) [Golgi membrane] => inositol phosphomannosylinositol phosphoceramide A (C24) [Golgi] + diglyceride (1-16:0, 2-16:1) [Golgi membrane] | cytoplasm | - | IPT1 | -
inositolphosphotransferase (PI (1-16:0, 2-16:1) MIPC-A (C26)) | mannosylinositol phosphorylceramide A (C26) [Golgi] + 1-phosphatidyl-1D-myo-inositol (1-16:0, 2-16:1) [Golgi membrane] => inositol phosphomannosylinositol phosphoceramide A (C26) [Golgi] + diglyceride (1-16:0, 2-16:1) [Golgi membrane] | cytoplasm | - | IPT1 | -
isa M(IP)2C | inositol phosphomannosylinositol phosphoceramide A (C26) [Golgi] => inositol phosphomannosylinositol phosphoceramide [Golgi] | cytoplasm | - | - | -
M(IP)2C transport | inositol phosphomannosylinositol phosphoceramide A (C26) [Golgi] <=> inositol phosphomannosylinositol phosphoceramide A (C26) | cytoplasm | - | - | -
IPS phospholipase C | H2O + inositol phosphomannosylinositol phosphoceramide A (C26) => ceramide-1 (C26) + mannose-(1D-myo-inositol 1-phosphate)2 | cytoplasm | - | ISC1 | -
ceramide-1 hydroxylase (26C) | ceramide-1 (C26) + H+ + NADPH + oxygen => ceramide-2 (C26) + H2O + NADP(+) | cytoplasm | - | SUR2 | -
ceramide-3 synthase (26C) | ceramide-2 (C26) + H+ + NADPH + oxygen => ceramide-3 (C26) + H2O + NADP(+) | cytoplasm | - | SCS7 | -
ceramide-4 synthase (26C) | ceramide-3 (C26) + H+ + NADPH + oxygen => ceramide-4 (C26) + H2O + NADP(+) | cytoplasm | - | SCS7 | -
ceramide transport | ceramide-4 (C26) [Golgi] <=> ceramide-4 (C26) | cytoplasm | - | - | -
ceramide-3 (Phytosphingosine:n-C26:0OH) transport | ceramide-3 (C26) <=> ceramide-3 (C26) [Golgi] | cytoplasm | - | - | -
IPC synthase (PI (1-16:0, 2-16:1) ceramide-3 (C26)) | ceramide-3 (C26) [Golgi] + 1-phosphatidyl-1D-myo-inositol (1-16:0, 2-16:1) [Golgi membrane] => inositol-P-ceramide C (C26) [Golgi] + diglyceride (1-16:0, 2-16:1) [Golgi membrane] | cytoplasm | - | KEI1 and AUR1 | -
MIPC synthase | GDP-alpha-D-mannose [Golgi] + inositol-P-ceramide C (C26) [Golgi] => GDP [Golgi] + mannosylinositol phosphorylceramide C (C26) [Golgi] | cytoplasm | - | (CSG2 and CSH1) or (CSG2 and SUR1) | -
inositolphosphotransferase (PI (1-16:0, 2-16:1) MIPC-C (C26)) | mannosylinositol phosphorylceramide C (C26) [Golgi] + 1-phosphatidyl-1D-myo-inositol (1-16:0, 2-16:1) [Golgi membrane] => inositol phosphomannosylinositol phosphoceramide C (C26) [Golgi] + diglyceride (1-16:0, 2-16:1) [Golgi membrane] | cytoplasm | - | IPT1 | -
isa M(IP)2C | inositol phosphomannosylinositol phosphoceramide C (C26) [Golgi] => inositol phosphomannosylinositol phosphoceramide [Golgi] | cytoplasm | - | - | -
M(IP)2C transport | inositol phosphomannosylinositol phosphoceramide C (C26) [Golgi] <=> inositol phosphomannosylinositol phosphoceramide C (C26) | cytoplasm | - | - | -
IPS phospholipase C | H2O + inositol phosphomannosylinositol phosphoceramide C (C26) => ceramide-3 (C26) + mannose-(1D-myo-inositol 1-phosphate)2 | cytoplasm | - | ISC1 | -
isa M(IP)2C | inositol phosphomannosylinositol phosphoceramide C (C26) => inositol phosphomannosylinositol phosphoceramide | cytoplasm | - | - | -
inositolphosphotransferase (PI (1-16:1, 2-16:1) MIPC-C (C26)) | mannosylinositol phosphorylceramide C (C26) [Golgi] + 1-phosphatidyl-1D-myo-inositol (1-16:1, 2-16:1) [Golgi membrane] => inositol phosphomannosylinositol phosphoceramide C (C26) [Golgi] + diglyceride (1-16:1, 2-16:1) [Golgi membrane] | cytoplasm | - | IPT1 | -
inositolphosphotransferase (PI (1-18:0, 2-16:1) MIPC-C (C26)) | mannosylinositol phosphorylceramide C (C26) [Golgi] + 1-phosphatidyl-1D-myo-inositol (1-18:0, 2-16:1) [Golgi membrane] => inositol phosphomannosylinositol phosphoceramide C (C26) [Golgi] + diglyceride (1-18:0, 2-16:1) [Golgi membrane] | cytoplasm | - | IPT1 | -
inositolphosphotransferase (PI (1-18:1, 2-16:1) MIPC-C (C26)) | mannosylinositol phosphorylceramide C (C26) [Golgi] + 1-phosphatidyl-1D-myo-inositol (1-18:1, 2-16:1) [Golgi membrane] => inositol phosphomannosylinositol phosphoceramide C (C26) [Golgi] + diglyceride (1-18:1, 2-16:1) [Golgi membrane] | cytoplasm | - | IPT1 | -
inositolphosphotransferase (PI (1-16:0, 2-18:1) MIPC-C (C26)) | mannosylinositol phosphorylceramide C (C26) [Golgi] + 1-phosphatidyl-1D-myo-inositol (1-16:0, 2-18:1) [Golgi membrane] => inositol phosphomannosylinositol phosphoceramide C (C26) [Golgi] + diglyceride (1-16:0, 2-18:1) [Golgi membrane] | cytoplasm | - | IPT1 | -
inositolphosphotransferase (PI (1-16:1, 2-18:1) MIPC-C (C26)) | mannosylinositol phosphorylceramide C (C26) [Golgi] + 1-phosphatidyl-1D-myo-inositol (1-16:1, 2-18:1) [Golgi membrane] => inositol phosphomannosylinositol phosphoceramide C (C26) [Golgi] + diglyceride (1-16:1, 2-18:1) [Golgi membrane] | cytoplasm | - | IPT1 | -
inositolphosphotransferase (PI (1-18:0, 2-18:1) MIPC-C (C26)) | mannosylinositol phosphorylceramide C (C26) [Golgi] + 1-phosphatidyl-1D-myo-inositol (1-18:0, 2-18:1) [Golgi membrane] => inositol phosphomannosylinositol phosphoceramide C (C26) [Golgi] + diglyceride (1-18:0, 2-18:1) [Golgi membrane] | cytoplasm | - | IPT1 | -
inositolphosphotransferase (PI (1-18:1, 2-18:1) MIPC-C (C26)) | mannosylinositol phosphorylceramide C (C26) [Golgi] + 1-phosphatidyl-1D-myo-inositol (1-18:1, 2-18:1) [Golgi membrane] => inositol phosphomannosylinositol phosphoceramide C (C26) [Golgi] + diglyceride (1-18:1, 2-18:1) [Golgi membrane] | cytoplasm | - | IPT1 | -
isa MIPC | mannosylinositol phosphorylceramide C (C26) [Golgi] => mannosylinositol phosphorylceramide [Golgi] | cytoplasm | - | - | -
MIPC transport | mannosylinositol phosphorylceramide C (C26) [Golgi] <=> mannosylinositol phosphorylceramide C (C26) | cytoplasm | - | - | -
IPS phospholipase C | H2O + mannosylinositol phosphorylceramide C (C26) => ceramide-3 (C26) + mannose-1D-myo-inositol 1-phosphate | cytoplasm | - | ISC1 | -
isa MIPC | mannosylinositol phosphorylceramide C (C26) => mannosylinositol phosphorylceramide | cytoplasm | - | - | -
isa IPC | inositol-P-ceramide C (C26) [Golgi] => inositol-P-ceramide [Golgi] | cytoplasm | - | - | -
IPC transport | inositol-P-ceramide C (C26) [Golgi] <=> inositol-P-ceramide C (C26) | cytoplasm | - | - | -
IPS phospholipase C | H2O + inositol-P-ceramide C (C26) => 1D-myo-inositol 1-phosphate + ceramide-3 (C26) | cytoplasm | - | ISC1 | -
isa IPC | inositol-P-ceramide C (C26) => inositol-P-ceramide | cytoplasm | - | - | -
IPC synthase (PI (1-16:1, 2-16:1) ceramide-3 (C26)) | ceramide-3 (C26) [Golgi] + 1-phosphatidyl-1D-myo-inositol (1-16:1, 2-16:1) [Golgi membrane] => inositol-P-ceramide C (C26) [Golgi] + diglyceride (1-16:1, 2-16:1) [Golgi membrane] | cytoplasm | - | KEI1 and AUR1 | -
IPC synthase (PI (1-18:0, 2-16:1) ceramide-3 (C26)) | ceramide-3 (C26) [Golgi] + 1-phosphatidyl-1D-myo-inositol (1-18:0, 2-16:1) [Golgi membrane] => inositol-P-ceramide C (C26) [Golgi] + diglyceride (1-18:0, 2-16:1) [Golgi membrane] | cytoplasm | - | KEI1 and AUR1 | -
IPC synthase (PI (1-18:1, 2-16:1) ceramide-3 (C26)) | ceramide-3 (C26) [Golgi] + 1-phosphatidyl-1D-myo-inositol (1-18:1, 2-16:1) [Golgi membrane] => inositol-P-ceramide C (C26) [Golgi] + diglyceride (1-18:1, 2-16:1) [Golgi membrane] | cytoplasm | - | KEI1 and AUR1 | -
IPC synthase (PI (1-16:0, 2-18:1) ceramide-3 (C26)) | ceramide-3 (C26) [Golgi] + 1-phosphatidyl-1D-myo-inositol (1-16:0, 2-18:1) [Golgi membrane] => inositol-P-ceramide C (C26) [Golgi] + diglyceride (1-16:0, 2-18:1) [Golgi membrane] | cytoplasm | - | KEI1 and AUR1 | -
IPC synthase (PI (1-16:1, 2-18:1) ceramide-3 (C26)) | ceramide-3 (C26) [Golgi] + 1-phosphatidyl-1D-myo-inositol (1-16:1, 2-18:1) [Golgi membrane] => inositol-P-ceramide C (C26) [Golgi] + diglyceride (1-16:1, 2-18:1) [Golgi membrane] | cytoplasm | - | KEI1 and AUR1 | -
IPC synthase (PI (1-18:0, 2-18:1) ceramide-3 (C26)) | ceramide-3 (C26) [Golgi] + 1-phosphatidyl-1D-myo-inositol (1-18:0, 2-18:1) [Golgi membrane] => inositol-P-ceramide C (C26) [Golgi] + diglyceride (1-18:0, 2-18:1) [Golgi membrane] | cytoplasm | - | KEI1 and AUR1 | -
IPC synthase (PI (1-18:1, 2-18:1) ceramide-3 (C26)) | ceramide-3 (C26) [Golgi] + 1-phosphatidyl-1D-myo-inositol (1-18:1, 2-18:1) [Golgi membrane] => inositol-P-ceramide C (C26) [Golgi] + diglyceride (1-18:1, 2-18:1) [Golgi membrane] | cytoplasm | - | KEI1 and AUR1 | -
dihydroceramidase | ceramide-2 (C26) => cerotic acid + phytosphingosine | cytoplasm | - | YDC1 | -
dihydroceramidase | cerotic acid + sphinganine <=> ceramide-1 (C26) | cytoplasm | - | YDC1 | -
ceramide-1 hydroxylase (26C) | ceramide-1 (C26) + H+ + NADPH + oxygen => ceramide-2' (C26) + H2O + NADP(+) | cytoplasm | - | SCS7 | -
ceramide-2' (sphinganine:n-C26:0OH) transport | ceramide-2' (C26) <=> ceramide-2' (C26) [Golgi] | cytoplasm | - | - | -
IPC synthase (PI (1-16:0, 2-16:1) ceramide-2' (C26)) | ceramide-2' (C26) [Golgi] + 1-phosphatidyl-1D-myo-inositol (1-16:0, 2-16:1) [Golgi membrane] => inositol-P-ceramide B' (C26) [Golgi] + diglyceride (1-16:0, 2-16:1) [Golgi membrane] | cytoplasm | - | KEI1 and AUR1 | -
MIPC synthase | GDP-alpha-D-mannose [Golgi] + inositol-P-ceramide B' (C26) [Golgi] => GDP [Golgi] + mannosylinositol phosphorylceramide B' (C26) [Golgi] | cytoplasm | - | (CSG2 and CSH1) or (CSG2 and SUR1) | -
inositolphosphotransferase (PI (1-16:0, 2-16:1) MIPC-B' (C26)) | mannosylinositol phosphorylceramide B' (C26) [Golgi] + 1-phosphatidyl-1D-myo-inositol (1-16:0, 2-16:1) [Golgi membrane] => inositol phosphomannosylinositol phosphoceramide B' (C26) [Golgi] + diglyceride (1-16:0, 2-16:1) [Golgi membrane] | cytoplasm | - | IPT1 | -
isa M(IP)2C | inositol phosphomannosylinositol phosphoceramide B' (C26) [Golgi] => inositol phosphomannosylinositol phosphoceramide [Golgi] | cytoplasm | - | - | -
M(IP)2C transport | inositol phosphomannosylinositol phosphoceramide B' (C26) [Golgi] <=> inositol phosphomannosylinositol phosphoceramide B' (C26) | cytoplasm | - | - | -
IPS phospholipase C | H2O + inositol phosphomannosylinositol phosphoceramide B' (C26) => ceramide-2' (C26) + mannose-(1D-myo-inositol 1-phosphate)2 | cytoplasm | - | ISC1 | -
isa M(IP)2C | inositol phosphomannosylinositol phosphoceramide B' (C26) => inositol phosphomannosylinositol phosphoceramide | cytoplasm | - | - | -
inositolphosphotransferase (PI (1-16:1, 2-16:1) MIPC-B' (C26)) | mannosylinositol phosphorylceramide B' (C26) [Golgi] + 1-phosphatidyl-1D-myo-inositol (1-16:1, 2-16:1) [Golgi membrane] => inositol phosphomannosylinositol phosphoceramide B' (C26) [Golgi] + diglyceride (1-16:1, 2-16:1) [Golgi membrane] | cytoplasm | - | IPT1 | -
inositolphosphotransferase (PI (1-18:0, 2-16:1) MIPC-B' (C26)) | mannosylinositol phosphorylceramide B' (C26) [Golgi] + 1-phosphatidyl-1D-myo-inositol (1-18:0, 2-16:1) [Golgi membrane] => inositol phosphomannosylinositol phosphoceramide B' (C26) [Golgi] + diglyceride (1-18:0, 2-16:1) [Golgi membrane] | cytoplasm | - | IPT1 | -
inositolphosphotransferase (PI (1-18:1, 2-16:1) MIPC-B' (C26)) | mannosylinositol phosphorylceramide B' (C26) [Golgi] + 1-phosphatidyl-1D-myo-inositol (1-18:1, 2-16:1) [Golgi membrane] => inositol phosphomannosylinositol phosphoceramide B' (C26) [Golgi] + diglyceride (1-18:1, 2-16:1) [Golgi membrane] | cytoplasm | - | IPT1 | -
inositolphosphotransferase (PI (1-16:0, 2-18:1) MIPC-B' (C26)) | mannosylinositol phosphorylceramide B' (C26) [Golgi] + 1-phosphatidyl-1D-myo-inositol (1-16:0, 2-18:1) [Golgi membrane] => inositol phosphomannosylinositol phosphoceramide B' (C26) [Golgi] + diglyceride (1-16:0, 2-18:1) [Golgi membrane] | cytoplasm | - | IPT1 | -
inositolphosphotransferase (PI (1-16:1, 2-18:1) MIPC-B' (C26)) | mannosylinositol phosphorylceramide B' (C26) [Golgi] + 1-phosphatidyl-1D-myo-inositol (1-16:1, 2-18:1) [Golgi membrane] => inositol phosphomannosylinositol phosphoceramide B' (C26) [Golgi] + diglyceride (1-16:1, 2-18:1) [Golgi membrane] | cytoplasm | - | IPT1 | -
inositolphosphotransferase (PI (1-18:0, 2-18:1) MIPC-B' (C26)) | mannosylinositol phosphorylceramide B' (C26) [Golgi] + 1-phosphatidyl-1D-myo-inositol (1-18:0, 2-18:1) [Golgi membrane] => inositol phosphomannosylinositol phosphoceramide B' (C26) [Golgi] + diglyceride (1-18:0, 2-18:1) [Golgi membrane] | cytoplasm | - | IPT1 | -
inositolphosphotransferase (PI (1-18:1, 2-18:1) MIPC-B' (C26)) | mannosylinositol phosphorylceramide B' (C26) [Golgi] + 1-phosphatidyl-1D-myo-inositol (1-18:1, 2-18:1) [Golgi membrane] => inositol phosphomannosylinositol phosphoceramide B' (C26) [Golgi] + diglyceride (1-18:1, 2-18:1) [Golgi membrane] | cytoplasm | - | IPT1 | -
isa MIPC | mannosylinositol phosphorylceramide B' (C26) [Golgi] => mannosylinositol phosphorylceramide [Golgi] | cytoplasm | - | - | -
MIPC transport | mannosylinositol phosphorylceramide B' (C26) [Golgi] <=> mannosylinositol phosphorylceramide B' (C26) | cytoplasm | - | - | -
IPS phospholipase C | H2O + mannosylinositol phosphorylceramide B' (C26) => ceramide-2' (C26) + mannose-1D-myo-inositol 1-phosphate | cytoplasm | - | ISC1 | -
isa MIPC | mannosylinositol phosphorylceramide B' (C26) => mannosylinositol phosphorylceramide | cytoplasm | - | - | -
isa IPC | inositol-P-ceramide B' (C26) [Golgi] => inositol-P-ceramide [Golgi] | cytoplasm | - | - | -
IPC transport | inositol-P-ceramide B' (C26) [Golgi] <=> inositol-P-ceramide B' (C26) | cytoplasm | - | - | -
IPS phospholipase C | H2O + inositol-P-ceramide B' (C26) => 1D-myo-inositol 1-phosphate + ceramide-2' (C26) | cytoplasm | - | ISC1 | -
isa IPC | inositol-P-ceramide B' (C26) => inositol-P-ceramide | cytoplasm | - | - | -
IPC synthase (PI (1-16:1, 2-16:1) ceramide-2' (C26)) | ceramide-2' (C26) [Golgi] + 1-phosphatidyl-1D-myo-inositol (1-16:1, 2-16:1) [Golgi membrane] => inositol-P-ceramide B' (C26) [Golgi] + diglyceride (1-16:1, 2-16:1) [Golgi membrane] | cytoplasm | - | KEI1 and AUR1 | -
IPC synthase (PI (1-18:0, 2-16:1) ceramide-2' (C26)) | ceramide-2' (C26) [Golgi] + 1-phosphatidyl-1D-myo-inositol (1-18:0, 2-16:1) [Golgi membrane] => inositol-P-ceramide B' (C26) [Golgi] + diglyceride (1-18:0, 2-16:1) [Golgi membrane] | cytoplasm | - | KEI1 and AUR1 | -
IPC synthase (PI (1-18:1, 2-16:1) ceramide-2' (C26)) | ceramide-2' (C26) [Golgi] + 1-phosphatidyl-1D-myo-inositol (1-18:1, 2-16:1) [Golgi membrane] => inositol-P-ceramide B' (C26) [Golgi] + diglyceride (1-18:1, 2-16:1) [Golgi membrane] | cytoplasm | - | KEI1 and AUR1 | -
IPC synthase (PI (1-16:0, 2-18:1) ceramide-2' (C26)) | ceramide-2' (C26) [Golgi] + 1-phosphatidyl-1D-myo-inositol (1-16:0, 2-18:1) [Golgi membrane] => inositol-P-ceramide B' (C26) [Golgi] + diglyceride (1-16:0, 2-18:1) [Golgi membrane] | cytoplasm | - | KEI1 and AUR1 | -
IPC synthase (PI (1-16:1, 2-18:1) ceramide-2' (C26)) | ceramide-2' (C26) [Golgi] + 1-phosphatidyl-1D-myo-inositol (1-16:1, 2-18:1) [Golgi membrane] => inositol-P-ceramide B' (C26) [Golgi] + diglyceride (1-16:1, 2-18:1) [Golgi membrane] | cytoplasm | - | KEI1 and AUR1 | -
IPC synthase (PI (1-18:0, 2-18:1) ceramide-2' (C26)) | ceramide-2' (C26) [Golgi] + 1-phosphatidyl-1D-myo-inositol (1-18:0, 2-18:1) [Golgi membrane] => inositol-P-ceramide B' (C26) [Golgi] + diglyceride (1-18:0, 2-18:1) [Golgi membrane] | cytoplasm | - | KEI1 and AUR1 | -
IPC synthase (PI (1-18:1, 2-18:1) ceramide-2' (C26)) | ceramide-2' (C26) [Golgi] + 1-phosphatidyl-1D-myo-inositol (1-18:1, 2-18:1) [Golgi membrane] => inositol-P-ceramide B' (C26) [Golgi] + diglyceride (1-18:1, 2-18:1) [Golgi membrane] | cytoplasm | - | KEI1 and AUR1 | -
ceramide transport | ceramide-1 (C26) [Golgi] <=> ceramide-1 (C26) | cytoplasm | - | - | -
phytoceramidase | cerotic acid + phytosphingosine => ceramide-2 (C26) | cytoplasm | - | DIT2 | -
ceramide transport | ceramide-2 (C26) [Golgi] <=> ceramide-2 (C26) | cytoplasm | - | - | -
cerotic acid transport, ER membrane-ER | cerotic acid (s_2870) <=> cerotic acid (s_0507) | cytoplasm | - | - | -
ceramide-2 synthase (24C) | phytosphingosine + tetracosanoyl-CoA => ceramide-2 (C24) + CoA + H+ | cytoplasm | - | (LAG1 and LIP1) or (LAC1 and LIP1) | -
dihydroceramidase | ceramide-2 (C24) => lignoceric acid + phytosphingosine | cytoplasm | - | YDC1 | -
dihydroceramidase | lignoceric acid + sphinganine <=> ceramide-1 (C24) | cytoplasm | - | YDC1 | -
ceramide-1 hydroxylase (24C) | ceramide-1 (C24) + H+ + NADPH + oxygen => ceramide-2' (C24) + H2O + NADP(+) | cytoplasm | - | SCS7 | -
ceramide-2' (sphinganine:n-C24:0OH) transport | ceramide-2' (C24) <=> ceramide-2' (C24) [Golgi] | cytoplasm | - | - | -
IPC synthase (PI (1-16:0, 2-16:1) ceramide-2' (C24)) | ceramide-2' (C24) [Golgi] + 1-phosphatidyl-1D-myo-inositol (1-16:0, 2-16:1) [Golgi membrane] => inositol-P-ceramide B' (C24) [Golgi] + diglyceride (1-16:0, 2-16:1) [Golgi membrane] | cytoplasm | - | KEI1 and AUR1 | -
MIPC synthase | GDP-alpha-D-mannose [Golgi] + inositol-P-ceramide B' (C24) [Golgi] => GDP [Golgi] + mannosylinositol phosphorylceramide B' (C24) [Golgi] | cytoplasm | - | (CSG2 and CSH1) or (CSG2 and SUR1) | -
inositolphosphotransferase (PI (1-16:0, 2-16:1) MIPC-B' (C24)) | mannosylinositol phosphorylceramide B' (C24) [Golgi] + 1-phosphatidyl-1D-myo-inositol (1-16:0, 2-16:1) [Golgi membrane] => inositol phosphomannosylinositol phosphoceramide B' (C24) [Golgi] + diglyceride (1-16:0, 2-16:1) [Golgi membrane] | cytoplasm | - | IPT1 | -
isa M(IP)2C | inositol phosphomannosylinositol phosphoceramide B' (C24) [Golgi] => 0.967742 inositol phosphomannosylinositol phosphoceramide [Golgi] | cytoplasm | - | - | -
M(IP)2C transport | inositol phosphomannosylinositol phosphoceramide B' (C24) [Golgi] <=> inositol phosphomannosylinositol phosphoceramide B' (C24) | cytoplasm | - | - | -
IPS phospholipase C | H2O + inositol phosphomannosylinositol phosphoceramide B' (C24) => ceramide-2' (C24) + mannose-(1D-myo-inositol 1-phosphate)2 | cytoplasm | - | ISC1 | -
isa M(IP)2C | inositol phosphomannosylinositol phosphoceramide B' (C24) => 0.967742 inositol phosphomannosylinositol phosphoceramide | cytoplasm | - | - | -
inositolphosphotransferase (PI (1-16:1, 2-16:1) MIPC-B' (C24)) | mannosylinositol phosphorylceramide B' (C24) [Golgi] + 1-phosphatidyl-1D-myo-inositol (1-16:1, 2-16:1) [Golgi membrane] => inositol phosphomannosylinositol phosphoceramide B' (C24) [Golgi] + diglyceride (1-16:1, 2-16:1) [Golgi membrane] | cytoplasm | - | IPT1 | -
inositolphosphotransferase (PI (1-18:0, 2-16:1) MIPC-B' (C24)) | mannosylinositol phosphorylceramide B' (C24) [Golgi] + 1-phosphatidyl-1D-myo-inositol (1-18:0, 2-16:1) [Golgi membrane] => inositol phosphomannosylinositol phosphoceramide B' (C24) [Golgi] + diglyceride (1-18:0, 2-16:1) [Golgi membrane] | cytoplasm | - | IPT1 | -
inositolphosphotransferase (PI (1-18:1, 2-16:1) MIPC-B' (C24)) | mannosylinositol phosphorylceramide B' (C24) [Golgi] + 1-phosphatidyl-1D-myo-inositol (1-18:1, 2-16:1) [Golgi membrane] => inositol phosphomannosylinositol phosphoceramide B' (C24) [Golgi] + diglyceride (1-18:1, 2-16:1) [Golgi membrane] | cytoplasm | - | IPT1 | -
inositolphosphotransferase (PI (1-16:0, 2-18:1) MIPC-B' (C24)) | mannosylinositol phosphorylceramide B' (C24) [Golgi] + 1-phosphatidyl-1D-myo-inositol (1-16:0, 2-18:1) [Golgi membrane] => inositol phosphomannosylinositol phosphoceramide B' (C24) [Golgi] + diglyceride (1-16:0, 2-18:1) [Golgi membrane] | cytoplasm | - | IPT1 | -
inositolphosphotransferase (PI (1-16:1, 2-18:1) MIPC-B' (C24)) | mannosylinositol phosphorylceramide B' (C24) [Golgi] + 1-phosphatidyl-1D-myo-inositol (1-16:1, 2-18:1) [Golgi membrane] => inositol phosphomannosylinositol phosphoceramide B' (C24) [Golgi] + diglyceride (1-16:1, 2-18:1) [Golgi membrane] | cytoplasm | - | IPT1 | -
inositolphosphotransferase (PI (1-18:0, 2-18:1) MIPC-B' (C24)) | mannosylinositol phosphorylceramide B' (C24) [Golgi] + 1-phosphatidyl-1D-myo-inositol (1-18:0, 2-18:1) [Golgi membrane] => inositol phosphomannosylinositol phosphoceramide B' (C24) [Golgi] + diglyceride (1-18:0, 2-18:1) [Golgi membrane] | cytoplasm | - | IPT1 | -
inositolphosphotransferase (PI (1-18:1, 2-18:1) MIPC-B' (C24)) | mannosylinositol phosphorylceramide B' (C24) [Golgi] + 1-phosphatidyl-1D-myo-inositol (1-18:1, 2-18:1) [Golgi membrane] => inositol phosphomannosylinositol phosphoceramide B' (C24) [Golgi] + diglyceride (1-18:1, 2-18:1) [Golgi membrane] | cytoplasm | - | IPT1 | -
isa MIPC | mannosylinositol phosphorylceramide B' (C24) [Golgi] => 0.964286 mannosylinositol phosphorylceramide [Golgi] | cytoplasm | - | - | -
MIPC transport | mannosylinositol phosphorylceramide B' (C24) [Golgi] <=> mannosylinositol phosphorylceramide B' (C24) | cytoplasm | - | - | -
IPS phospholipase C | H2O + mannosylinositol phosphorylceramide B' (C24) => ceramide-2' (C24) + mannose-1D-myo-inositol 1-phosphate | cytoplasm | - | ISC1 | -
isa MIPC | mannosylinositol phosphorylceramide B' (C24) => 0.964286 mannosylinositol phosphorylceramide | cytoplasm | - | - | -
isa IPC | inositol-P-ceramide B' (C24) [Golgi] => 0.96 inositol-P-ceramide [Golgi] | cytoplasm | - | - | -
IPC transport | inositol-P-ceramide B' (C24) [Golgi] <=> inositol-P-ceramide B' (C24) | cytoplasm | - | - | -
IPS phospholipase C | H2O + inositol-P-ceramide B' (C24) => 1D-myo-inositol 1-phosphate + ceramide-2' (C24) | cytoplasm | - | ISC1 | -
isa IPC | inositol-P-ceramide B' (C24) => 0.96 inositol-P-ceramide | cytoplasm | - | - | -
IPC synthase (PI (1-16:1, 2-16:1) ceramide-2' (C24)) | ceramide-2' (C24) [Golgi] + 1-phosphatidyl-1D-myo-inositol (1-16:1, 2-16:1) [Golgi membrane] => inositol-P-ceramide B' (C24) [Golgi] + diglyceride (1-16:1, 2-16:1) [Golgi membrane] | cytoplasm | - | KEI1 and AUR1 | -